One subsystem of blankName (saracardoso/Metabolic_Models), a genome-scale metabolic model of Homo sapiens: 455 reactions and 65 genes (part 1 of 3).

reaction | equation | compartment | EC | gene rule | PMID
Transport into the Mitochondria (Carnitine) | ocosatetraenoylcarnitine [cytosol] <-> ocosatetraenoylcarnitine [mitochondria] | several | - | SLC25A20 | -
Aldehyde Dehydrogenase (Pristanal, NAD) | H2O + NAD+ + 2(S)-pristanal -> 2 H+ + NADH + pristanic acid | cytosol | - | ALDH3A2 | 11591435, 8528251
Fatty-Acid- Coenzyme A Ligase | ATP + CoA + pristanic acid -> AMP + PPi + Pristanoyl Coenzyme A | cytosol | 6.2.1.3 | SLC27A2 | 11591435
Transport into the Mitochondria (Carnitine) | eicosanoylcarnitine [cytosol] <-> eicosanoylcarnitine [mitochondria] | several | - | SLC25A20 | -
C160 Transport into the Mitochondria | L-palmitoylcarnitine [cytosol] <-> L-palmitoylcarnitine [mitochondria] | several | - | SLC25A20 | 14598172
C161 Transport into the Mitochondria | palmitoleoyl-carnitine [cytosol] <-> palmitoleoyl-carnitine [mitochondria] | several | 2.3.1.21 | SLC25A20 | -
C180 Transport into the Mitochondria | stearoylcarnitine [cytosol] <-> stearoylcarnitine [mitochondria] | several | - | SLC25A20 | 14598172
Arachidonic Acid Transport into the Mitochondria | arachidonyl-carnitine [cytosol] <-> arachidonyl-carnitine [mitochondria] | several | - | SLC25A20 | 14598172
C226 Transport into the Mitochondria | docosahexaenoylcarnitine [cytosol] -> docosahexaenoylcarnitine [mitochondria] | several | - | - | 14598172 Closed in the default model.
Transport into the Mitochondria (Carnitine) | (7Z,10Z,13Z,16Z,19Z)-docosapentaenoylcarnitine [cytosol] <-> (7Z,10Z,13Z,16Z,19Z)-docosapentaenoylcarnitine [mitochondria] | several | - | SLC25A20 | -
Transport into the Mitochondria (Carnitine) | (4Z,7Z,10Z,13Z,16Z)-docosapentaenoylcarnitine [cytosol] <-> (4Z,7Z,10Z,13Z,16Z)-docosapentaenoylcarnitine [mitochondria] | several | 3.5.4.12 | SLC25A20 | -
Transport into the Mitochondria (Carnitine) | eicosatrienoylcarnitine [cytosol] <-> eicosatrienoylcarnitine [mitochondria] | several | - | SLC25A20 | -
Transport of 2, 6 Dimethylheptanoyl Carnitine, Mitochondrial | 2,6-dimethylheptanoyl-carnitine [cytosol] -> 2,6-dimethylheptanoyl-carnitine [mitochondria] | several | 2.5.1.1 | - | - Closed in the default model.
4, 8 Dimethylnonanoyl Carnitine Transport, Mitochondrial | 4,8-dimethylnonanoylcarnitine [cytosol] -> 4,8-dimethylnonanoylcarnitine [mitochondria] | several | 2.3.1.21 | - | 9299016, 9819701 Closed in the default model.
Transport of 8Z,11Z,14Z,17Z-Eicosatetraenoylcarnitine, Mitochondrial | (8Z,11Z,14Z,17Z)-eicosatetraenoylcarnitine [cytosol] <-> (8Z,11Z,14Z,17Z)-eicosatetraenoylcarnitine [mitochondria] | several | - | SLC25A20 | -
Fatty-Acid- Coenzyme A Ligase | ATP + CoA + elaidate <-> (2E)-octadecenoyl-CoA + AMP + PPi | cytosol | 6.2.1.3 | ACSL1 | 15292367
Carnitine O-Palmitoyltransferase | (2E)-octadecenoyl-CoA + L-carnitine <-> (9E)-octadecenoylcarnitine + CoA | cytosol | 2.3.1.21 | CPT1A or CPT1C or CPT1B | -
Transport of (9E)-Octadecenoylcarnitine, Mitochondrial | (9E)-octadecenoylcarnitine [cytosol] <-> (9E)-octadecenoylcarnitine [mitochondria] | several | 2.3.1.21 | SLC25A20 | -
Carnitine Transferase | (9E)-octadecenoylcarnitine + CoA <-> (2E)-octadecenoyl-CoA + L-carnitine | mitochondria | 2.6.1.1 | CPT2 | -
Beta Oxidation Fatty Acid | (2E)-octadecenoyl-CoA + 5 CoA + 4 FAD + 5 H2O + 5 NAD+ -> 5 acetyl-CoA + 4 FADH2 + 5 H+ + 5 NADH + octanoyl-CoA | mitochondria | 4.2.1.74 | ACADM or ACADS | -
Acetyl Coenzyme A C-Acyltransferase | CoA + 3-Oxo-Cis-8-Tetradecenoyl Coenzyme A <-> acetyl-CoA + Cis-6-Dodecenoyl Coenzyme A | mitochondria | 2.3.1.16 | HADHA or HADHB or ACAA2 | 10407780, 7775433
Acyl Coenzyme A Oxidase | O2 + Cis-6-Dodecenoyl Coenzyme A -> H2O2 + trans,cis-lauro-2,6-dienoyl-CoA | mitochondria | 1.3.3.6 | ACOX1 | 11356164, 7775433
Beta Oxidation of Med/Long Chain Fatty Acid | 3 CoA + 3 FAD + 3 H2O + 3 NAD+ + octanoyl-CoA -> 4 acetyl-CoA + 3 FADH2 + 3 H+ + 3 NADH | mitochondria | 1.3.99.3 | ACADM or ACADS | 2565344, 3035565
Trans-Oct-2-Enoyl Coenzyme A Reductase | NADP+ + octanoyl-CoA -> (2E)-octenoyl-CoA + H+ + NADPH | mitochondria | 1.3.1.38 | PECR or MECR | 12654921 Closed in the default model.
Acyl-CoA Oxidase | octanoyl-CoA + ubiquinone -> (2E)-octenoyl-CoA + ubiquinol | mitochondria | 1.3.3.6 | ACOX3 or ACOX1 | 17603022, 1774065, 3597357, 6240978, 7876265
Fatty Acid Beta Oxidation (C8->C6), Mitochondrial | CoA + FAD + H2O + NAD+ + octanoyl-CoA -> acetyl-CoA + FADH2 + H+ + hexanoyl-CoA + NADH | mitochondria | - | ACADM and ECHS1 and HADH and ACAA2 | 20195903, 20490924, 17143551
Trans-Hex-2-Enoyl Coenzyme A Reductase | (2E)-hexenoyl-CoA + H+ + NADPH <-> hexanoyl-CoA + NADP+ | mitochondria | 1.3.1.38 | PECR or MECR | 12654921
Acyl-CoA Oxidase | hexanoyl-CoA + ubiquinone -> (2E)-hexenoyl-CoA + ubiquinol | mitochondria | 1.3.3.6 | ACOX3 or ACOX1 | 17603022, 1774065, 3597357, 6240978, 7876265
Fatty Acid Beta Oxidation (C6:1->C4:0), Mitochondrial | (2E)-hexenoyl-CoA + CoA + H2O + NAD+ -> acetyl-CoA + butyryl-CoA + H+ + NADH | mitochondria | - | ECHS1 and HADH and ACAA2 | 20195903, 20490924, 17143551
Fatty Acid Beta Oxidation (C4->C2), Mitochondrial | butyryl-CoA + CoA + FAD + H2O + NAD+ -> 2 acetyl-CoA + FADH2 + H+ + NADH | mitochondria | - | ACADS and ECHS1 and HADH and ACAA2 | 20195903, 20490924, 17143551
Fatty Acid Beta Oxidation (C6->C4), Mitochondrial | CoA + FAD + H2O + hexanoyl-CoA + NAD+ -> acetyl-CoA + butyryl-CoA + FADH2 + H+ + NADH | mitochondria | - | ACADM and ECHS1 and HADH and ACAA2 | 20195903, 20490924, 17143551
Acyl-Coenzyme A Hydrolase, Mitochondrial | H2O + hexanoyl-CoA -> CoA + H+ + Hexanoate (N-C6:0) | mitochondria | - | - | - Closed in the default model.
C161 Transport into the Mitochondria | CoA + hexadecenoylcarnitine(9) <-> (2E)-hexadecenoyl-CoA + L-carnitine | mitochondria | 2.3.1.21 | CPT2 | -
Beta Oxidation Fatty Acid | (2E)-hexadecenoyl-CoA + 4 CoA + 3 FAD + 4 H2O + 4 NAD+ -> 4 acetyl-CoA + 3 FADH2 + 4 H+ + 4 NADH + octanoyl-CoA | mitochondria | 4.2.1.74 | ACADM or ACADS | -
Trans-Hexadec-2-Enoyl Coenzyme A Reductase | NADP+ + palmitoyl-CoA <-> (2E)-hexadecenoyl-CoA + H+ + NADPH | mitochondria | 1.3.1.38 | PECR or MECR | 12654921
Transport of Octadecenoyl Coenzyme A into Mitochondrial Matrix | CoA + octadecenoylcarnitine(5) <-> L-carnitine + oleoyl-CoA | mitochondria | 2.3.1.21 | CPT2 | 1528846, 1988962
Carnitine Transferase | CoA + Alpha-Linolenyl Carnitine <-> L-carnitine + linolenoyl-CoA | mitochondria | - | CPT2 | -
Carnitine Transferase | CoA + (9Z,12Z,15Z,18Z,21Z)-tetracosapentaenoylcarnitine <-> L-carnitine + (9Z,12Z,15Z,18Z,21Z)-tetracosapentaenoyl-CoA | mitochondria | - | CPT2 | -
Carnitine Transferase | CoA + (6Z,9Z,12Z,15Z,18Z)-tetracosapentaenoylcarnitine <-> L-carnitine + (6Z,9Z,12Z,15Z,18Z)-tetracosapentaenoyl-CoA | mitochondria | - | CPT2 | -
Carnitine Transferase | CoA + (9Z,12Z,15Z,18Z)-tetracosatetraenoylcarnitine <-> L-carnitine + (9Z,12Z,15Z,18Z)-tetracosatetraenoyl-CoA | mitochondria | 3.6.1.15 | CPT2 | -
Active Transport | L-carnitine [mitochondria] + propanoyl-CoA [cytosol] -> L-carnitine [cytosol] + propanoyl-CoA [mitochondria] | several | - | - | 12133002, 4475632, 5810070 Closed in the default model.
Carnitine O-Palmitoyltransferase | L-carnitine + (2E)-hexadecenoyl-CoA -> CoA + hexadecenoylcarnitine(9) | cytosol | 2.3.1.21 | CPT1A or CPT1C or CPT1B | - Closed in the default model.
C161 Transport into the Mitochondria | hexadecenoylcarnitine(9) [cytosol] <-> hexadecenoylcarnitine(9) [mitochondria] | several | 2.3.1.21 | SLC25A20 | -
Transport of Octadecenoyl Coenzyme A into Mitochondrial Matrix | L-carnitine + oleoyl-CoA -> CoA + octadecenoylcarnitine(5) | cytosol | 2.3.1.21 | CPT1A or CPT1C or CPT1B | 1988962 Closed in the default model.
C181 Transport into the Mitochondria | octadecenoylcarnitine(5) [cytosol] <-> octadecenoylcarnitine(5) [mitochondria] | several | 2.3.1.21 | SLC25A20 | 14598172
Carnitine Octadecenoyl Transferase | CoA + octadecenoylcarnitine(5) -> L-carnitine + oleoyl-CoA | cytosol | - | - | 21749716 Closed in the default model.
Carnitine O-Palmitoyltransferase | L-carnitine + linolenoyl-CoA <-> CoA + Alpha-Linolenyl Carnitine | cytosol | 2.3.1.21 | CPT1A or CPT1C or CPT1B | -
Transport into the Mitochondria (Carnitine) | Alpha-Linolenyl Carnitine [cytosol] <-> Alpha-Linolenyl Carnitine [mitochondria] | several | - | SLC25A20 | -
Production of Decanoylcarnitine | decanoyl-CoA + L-carnitine <-> CoA + Decanoyl Carnitine | cytosol | - | CPT1A or CPT1C or CPT1B | 18767270, 18075239
Transport of Decanoyl Carnitine into Extra Cellular Space | Decanoyl Carnitine [cytosol] -> Decanoyl Carnitine [extracellular] | several | - | - | 19720082 Closed in the default model.
Production of Sebacoylcarnitine | L-carnitine + Sebacoyl Coenzyme A <-> CoA + Sebacoyl Carnitine | cytosol | - | CPT1A or CPT1C or CPT1B | 20173117
Transport of Sebacoyl Carnitine into Cytosol | Sebacoyl Carnitine [peroxisome] <-> Sebacoyl Carnitine [cytosol] | several | - | SLC25A20 | 18264800
Transport of Sebacoyl Carnitine into Extra Cellular Space | Sebacoyl Carnitine [cytosol] -> Sebacoyl Carnitine [extracellular] | several | - | - | 6959231, 3119938 Closed in the default model.
Production of 3-Ohdecanoylcarnitinec | L-carnitine + (S)-hydroxydecanoyl-CoA <-> CoA + 3-Hydroxydecanoylcarnitine | cytosol | - | CPT1A or CPT1C or CPT1B | 10657396, 15794660
Transport of 3-Hydroxydecanoyl Carnitine into Extra Cellular Space | 3-Hydroxydecanoylcarnitine [cytosol] -> 3-Hydroxydecanoylcarnitine [extracellular] | several | - | - | 19720082 Closed in the default model.
Production of Dodecanoylcarnitine | lauroyl-CoA + L-carnitine -> CoA + Lauroyl Carnitine | cytosol | - | CPT1A or CPT1C or CPT1B | 12828998, 9498103, 3955080 Closed in the default model.
Transport of Lauroyl Carnitine into Extra Cellular Space | Lauroyl Carnitine [cytosol] -> Lauroyl Carnitine [extracellular] | several | - | - | 21463612, 12828998, 9498103, 20026021 Closed in the default model.
Production of 3-Ohdodecanoylcarnitinec | L-carnitine + (S)-3-hydroxydodecanoyl-CoA <-> CoA + 3-Hydroxydodecanoylcarnitine | cytosol | - | CPT1A or CPT1C or CPT1B | 10657396, 15794660
Transport of 3-Hydroxydodecanoyl Carnitine into Extra Cellular Space | 3-Hydroxydodecanoylcarnitine [cytosol] -> 3-Hydroxydodecanoylcarnitine [extracellular] | several | - | - | 15535801 Closed in the default model.
Production of Myristoylcarnitine | L-carnitine + myristoyl-CoA -> CoA + tetradecanoylcarnitine | cytosol | - | CPT1A or CPT1C or CPT1B | 19137688, 15653102, 12403251 Closed in the default model.
Production of 3-Hydroxytetradecenoyl Carnitine | L-carnitine + 3-Hydroxy Tetradecenoyl-7 Coenzyme A <-> CoA + 3-Hydroxy Tetradecenoyl-7-Carnitine | cytosol | - | CPT1A or CPT1C or CPT1B | 21281499
Excretion of 3-Hydroxy Tetradecenoyl-7-Carnitine | 3-Hydroxy Tetradecenoyl-7-Carnitine [cytosol] -> 3-Hydroxy Tetradecenoyl-7-Carnitine [extracellular] | several | - | - | 21281499 Closed in the default model.
Production of Tetradecadienoylcarnitine | L-carnitine + Tetradecadienoyl Coenzyme A -> CoA + Tetradecadienoyl Carnitine | cytosol | - | CPT1A or CPT1C or CPT1B | 11433098 Closed in the default model.
Transport of Tetradecadienoyl Carnitine into Extra Cellular Space | Tetradecadienoyl Carnitine [cytosol] -> Tetradecadienoyl Carnitine [extracellular] | several | - | - | 19720082 Closed in the default model.
Production of 3-Hydroxytetradeca Dienoyl Carnitine | L-carnitine + 3-Hydroxy Trans5,8Tetradecadienoyl Coenzyme A <-> CoA + 3-Hydroxy Trans5,8Tetradecadienoyl Carnitine | cytosol | - | CPT1A or CPT1C or CPT1B | 21281499
Excretion of 3-Hydroxy Trans5,8Tetradecadienoyl Carnitine | 3-Hydroxy Trans5,8Tetradecadienoyl Carnitine [cytosol] -> 3-Hydroxy Trans5,8Tetradecadienoyl Carnitine [extracellular] | several | - | - | 21281499 Closed in the default model.
Production of 3-Hydroxytetradecanoylcarnitine | L-carnitine + (S)-3-hydroxytetradecanoyl-CoA <-> CoA + 3-Hydroxy-Tetradecanoyl Carnitine | cytosol | - | CPT1A or CPT1C or CPT1B | 15896654
Transport of 3-Hydroxy-Tetradecanoyl Carnitine into Extra Cellular Space | 3-Hydroxy-Tetradecanoyl Carnitine [cytosol] -> 3-Hydroxy-Tetradecanoyl Carnitine [extracellular] | several | - | - | 20583174 Closed in the default model.
Production of 3-Hydroxyhexadecenoylcarnitine | L-carnitine + 3-Hydroxyhexadecenoyl Coenzyme A <-> CoA + 3-Hydroxyhexadecenoylcarnitine | cytosol | - | CPT1A or CPT1C or CPT1B | 15794660
Transport of 3-Hydroxyhexadecenoyl Carnitine into Extra Cellular Space | 3-Hydroxyhexadecenoylcarnitine [cytosol] -> 3-Hydroxyhexadecenoylcarnitine [extracellular] | several | - | - | 19720082 Closed in the default model.
Production of 3-Hydroxy Hexadecadienoyl Carnitine | L-carnitine + 3-Hydroxy Trans7,10-Hexadecadienoyl Coenzyme A <-> CoA + 3-Hydroxy Trans7,10-Hexadecadienoyl Carnitine | cytosol | - | CPT1A or CPT1C or CPT1B | 21281499
Excretion of 3-Hydroxy Trans7,10-Hexadecadienoyl Carnitine | 3-Hydroxy Trans7,10-Hexadecadienoyl Carnitine [cytosol] -> 3-Hydroxy Trans7,10-Hexadecadienoyl Carnitine [extracellular] | several | - | - | 21281499 Closed in the default model.
Production of Hexadecanedioylcarnitine | L-carnitine + Hexadecanedioyl Coenzyme A <-> CoA + Hexadecanedioic Acid Mono-L-Carnitine Ester | cytosol | - | CPT1A or CPT1C or CPT1B | 20173117
Transport of Hexadecanedioic Acid Mono-L-Carnitine Ester into Extra Cellular Space | Hexadecanedioic Acid Mono-L-Carnitine Ester [cytosol] -> Hexadecanedioic Acid Mono-L-Carnitine Ester [extracellular] | several | - | - | 2064600 Closed in the default model.
Production of 3-Hydroxyhexadecanoylcarnitinec | L-carnitine + 3-Hydroxyhexadecanoyl Coenzyme A <-> CoA + 3-Hydroxyhexadecanoylcarnitine | cytosol | - | CPT1A or CPT1C or CPT1B | 15794660
Transport of 3-Hydroxyhexadecanoyl Carnitine into Extra Cellular Space | 3-Hydroxyhexadecanoylcarnitine [cytosol] -> 3-Hydroxyhexadecanoylcarnitine [extracellular] | several | - | - | 19720082 Closed in the default model.
Production of 3-Hydroxyoctadecadienoylcarnitine | L-carnitine + 3-Hydroxyoctadecadienoyl Coenzyme A <-> CoA + 3-Hydroxyoctadecadienoylcarnitine | cytosol | - | CPT1A or CPT1C or CPT1B | 15794660
Transport of 3-Hydroxyoctadecadienoyl Carnitine into Extra Cellular Space | 3-Hydroxyoctadecadienoylcarnitine [cytosol] -> 3-Hydroxyoctadecadienoylcarnitine [extracellular] | several | - | - | - Closed in the default model.
Production of 3-Hydroxyoctadecanoylcarnitine | L-carnitine + (S)-3-Hydroxyoctadecanoyl Coenzyme A <-> CoA + 3-Hydroxyoctadecanoyl Carnitine | cytosol | - | CPT1A or CPT1C or CPT1B | 7977144
Transport of 3-Hydroxyoctadecanoyl Carnitine into Extra Cellular Space | 3-Hydroxyoctadecanoyl Carnitine [cytosol] -> 3-Hydroxyoctadecanoyl Carnitine [extracellular] | several | - | - | 19720082 Closed in the default model.
Production of 3-Hydroxybytyryl Carnitinec | L-carnitine + (R)-3-hydroxybutanoyl-CoA <-> CoA + 3-Hydroxy Butyryl Carnitine | cytosol | - | CPT1A or CPT1C or CPT1B | 17442642
Transport of 3-Hydroxy Butyryl Carnitine into Extra Cellular Space | 3-Hydroxy Butyryl Carnitine [cytosol] -> 3-Hydroxy Butyryl Carnitine [extracellular] | several | - | - | 20157782, 17347912, 11489939 Closed in the default model.
Production of Isovalerylcarnitine | L-carnitine + isovaleryl-CoA <-> CoA + Isovaleryl Carnitine | cytosol | - | CPT1A or CPT1C or CPT1B | 20807522, 20591710
Transport of Isovaleryl Carnitine into the Extra Cellular Space | Isovaleryl Carnitine [cytosol] -> Isovaleryl Carnitine [extracellular] | several | - | - | 19720082 Closed in the default model.
Production of Tiglylcarnitine | L-carnitine + tiglyl-CoA <-> CoA + Tiglyl Carnitine | cytosol | - | CPT1A or CPT1C or CPT1B | 8930414, 14518824
Transport of Tiglyl Carnitine into the Extra Cellular Fluid | Tiglyl Carnitine [cytosol] -> Tiglyl Carnitine [extracellular] | several | - | - | 20157782 Closed in the default model.
Production of Hexanoylcarnitine | hexanoyl-CoA + L-carnitine -> CoA + Hexanoyl Carnitine | cytosol | - | CPT1A or CPT1C or CPT1B | 8214594, 8496747, 8491807 Closed in the default model.
Transport of Hexanoyl Carnitine into the Extra Cellular Fluid | Hexanoyl Carnitine [cytosol] -> Hexanoyl Carnitine [extracellular] | several | - | - | 19720082 Closed in the default model.
Production of Adipoylcarnitine | L-carnitine + Adipoyl Coenzyme A <-> CoA + Adipoyl Carnitine | cytosol | - | CPT1A or CPT1C or CPT1B | -
Transport of Adipoyl Carnitine into Cytosol | Adipoyl Carnitine [peroxisome] <-> Adipoyl Carnitine [cytosol] | several | - | SLC25A20 | 18264800
Transport of Adipoyl Carnitine into the Extra Cellular Fluid | Adipoyl Carnitine [cytosol] -> Adipoyl Carnitine [extracellular] | several | - | - | 19720082 Closed in the default model.
Production of Suberylcarnitine | L-carnitine + Suberyl Coenzyme A <-> CoA + Suberyl Carnitine | cytosol | - | CPT1A or CPT1C or CPT1B | -
Transport of Suberyl Carnitine into the Extra Cellular Space | Suberyl Carnitine [cytosol] -> Suberyl Carnitine [extracellular] | several | - | - | 6959231 Closed in the default model.
Transport of Suberyl Carnitine into Cytosol | Suberyl Carnitine [peroxisome] <-> Suberyl Carnitine [cytosol] | several | - | SLC25A20 | 18264800
Formation of Dodecanedioyl Carnitine | L-carnitine + Dodecanedioyl Coenzyme A -> CoA + Dodecanedioyl Carnitine | cytosol | - | CPT1A or CPT1C or CPT1B | 16146704 Closed in the default model.
Excretion of Dodecanedioyl Carnitine | Dodecanedioyl Carnitine [cytosol] -> Dodecanedioyl Carnitine [extracellular] | several | - | - | 16146704 Closed in the default model.
Transport of Dodecanedioyl Carnitine into Cytosol | Dodecanedioyl Carnitine [peroxisome] <-> Dodecanedioyl Carnitine [cytosol] | several | - | SLC25A20 | 18264800
Malonylcoa->Malonylcarnitine | L-carnitine + malonyl-CoA -> CoA + Malonyl Carnitine | cytosol | - | CPT1A or CPT1C or CPT1B | 12651823, 18192268 Closed in the default model.
Transport of Malonyl Carnitine into Extra Cellular Space | Malonyl Carnitine [cytosol] -> Malonyl Carnitine [extracellular] | several | - | - | 19720082 Closed in the default model.
Succ->C4Dcc | L-carnitine + succinyl-CoA <-> CoA + Succinyl Carnitine | cytosol | - | CPT1A or CPT1C or CPT1B | 15060085
Transport of Succinyl Carnitine into Cytosol | Succinyl Carnitine [peroxisome] <-> Succinyl Carnitine [cytosol] | several | - | SLC25A20 | 18264800
Transport of Succinyl Carnitine into the Extra Cellular Space | Succinyl Carnitine [cytosol] -> Succinyl Carnitine [extracellular] | several | - | - | 9266369 Closed in the default model.
Production of Glutaryl Carnitine | H+ + L-carnitine + glutaryl-CoA <-> CoA + Glutaryl Carnitine | cytosol | - | CPT1A or CPT1C or CPT1B | 16602100
Transport of Glutaryl Carnitine into the Extra Cellular Fluid | Glutaryl Carnitine [cytosol] -> Glutaryl Carnitine [extracellular] | several | - | - | 19720082 Closed in the default model.
(3-Hydroxyisovalerylcoa->3-Hydroxyisovalerylcarnitine) | L-carnitine + 3-Hydroxyisovaleryl Coenzyme A <-> CoA + 3-Hydroxy-Isovaleryl Carnitine | cytosol | - | CPT1A or CPT1C or CPT1B | 8582058
Transport of 3-Hydroxy-Isovaleryl Carnitine into Extra Cellular Space | 3-Hydroxy-Isovaleryl Carnitine [cytosol] -> 3-Hydroxy-Isovaleryl Carnitine [extracellular] | several | - | - | 19720082 Closed in the default model.
Transport of 11-Octadecenoyl Carnitine into the Mitochondrial Matrix | L-carnitine + 11-Octadecenoyl Coenzyme A <-> CoA + 11-Octadecenoyl Carnitine | cytosol | - | CPT1A or CPT1C or CPT1B | -
Transport of 11-Octadecenoyl Carnitine into the Mitochondrial Matrix | 11-Octadecenoyl Carnitine [cytosol] <-> 11-Octadecenoyl Carnitine [mitochondria] | several | - | SLC25A20 | -
Transport of 11-Octadecenoyl Carnitine into the Mitochondrial Matrix | CoA + 11-Octadecenoyl Carnitine <-> L-carnitine + 11-Octadecenoyl Coenzyme A | mitochondria | - | CPT2 | -
Beta Oxidation Fatty Acid | 5 CoA + 4 FAD + 5 H2O + 5 NAD+ + 11-Octadecenoyl Coenzyme A -> 5 acetyl-CoA + 4 FADH2 + 5 H+ + 5 NADH + octanoyl-CoA | mitochondria | 4.2.1.74 | ACADM or ACADS | -
Fatty Acid Beta Oxidation (C18:1->C16:1), Mitochondrial | CoA + FAD + H2O + NAD+ + 11-Octadecenoyl Coenzyme A -> acetyl-CoA + FADH2 + H+ + NADH + palmitoleoyl-CoA | mitochondria | - | ACADVL and HADHA and HADHB | 20195903, 20490924, 17143551
Beta Oxidation Fatty Acid | 4 CoA + 3 FAD + 4 H2O + 4 NAD+ + palmitoleoyl-CoA -> 4 acetyl-CoA + 3 FADH2 + 4 H+ + 4 NADH + octanoyl-CoA | mitochondria | 4.2.1.74 | ACADM or ACADS | -
Fatty Acid Beta Oxidation (C16:1->C14:1), Mitochondrial | CoA + FAD + H2O + NAD+ + palmitoleoyl-CoA -> acetyl-CoA + FADH2 + H+ + NADH + 7-Tetradecenoyl Coenzyme A | mitochondria | - | ACADVL and HADHA and HADHB | 20195903, 20490924, 17143551
Fatty Acid Beta Oxidation (C14:1->C12:1), Mitochondrial | CoA + FAD + H2O + NAD+ + 7-Tetradecenoyl Coenzyme A -> acetyl-CoA + FADH2 + H+ + NADH + 5-Dodecenoyl Coenzyme A | mitochondria | - | ACADVL and HADHA and HADHB | 20195903, 20490924, 17143551
Fatty Acid Beta Oxidation (C12:1->C10:1), Mitochondrial | CoA + FAD + H2O + NAD+ + 5-Dodecenoyl Coenzyme A -> acetyl-CoA + FADH2 + H+ + NADH + trans-3-decenoyl-CoA | mitochondria | - | ACADM and ECHS1 and HADH and ACAA2 | 20195903, 20490924, 17143551
Fatty Acid Beta Oxidation (C14:1->C14:1Oh), Mitochondrial | FAD + H2O + 7-Tetradecenoyl Coenzyme A -> FADH2 + 3-Hydroxy Tetradecenoyl-7 Coenzyme A | mitochondria | - | ACADVL and HADHA | 21281499
Transport of 3-Hydroxytetradecenoyl Coenzyme A from Mitochondria into Cytosol | 3-Hydroxy Tetradecenoyl-7 Coenzyme A [mitochondria] <-> 3-Hydroxy Tetradecenoyl-7 Coenzyme A [cytosol] | several | - | DBI | 20511713, 11859412, 16908521, 8001684
Production of 3-Hydroxyhexadecenoylcoa | FAD + H2O + palmitoleoyl-CoA -> FADH2 + 3-Hydroxyhexadecenoyl Coenzyme A | mitochondria | - | ACADVL and HADHA | 9510849, 10657369
Transport of 3-Hydroxyhexadecenoylcoa from Mitochondria into the Cytosol | 3-Hydroxyhexadecenoyl Coenzyme A [mitochondria] <-> 3-Hydroxyhexadecenoyl Coenzyme A [cytosol] | several | - | DBI | 20511713, 11859412, 16908521, 8001684
Beta Oxidation of Fatty Acid | 5 CoA + 2 FAD + 5 H2O + linolenoyl-CoA + 5 NAD+ -> 5 acetyl-CoA + 2 FADH2 + 5 H+ + 5 NADH + octanoyl-CoA | mitochondria | 4.2.1.74 | ACADM or ACADS | -
Fatty Acid Beta Oxidation (C18:3->C16:3), Mitochondrial | CoA + FAD + H2O + linolenoyl-CoA + NAD+ -> acetyl-CoA + FADH2 + H+ + NADH + 7,10,13-Hexadecatrienoyl Coenzyme A | mitochondria | - | ACADVL and HADHA and HADHB | 20195903, 20490924, 17143551
Fatty Acid Beta Oxidation (C16:3->C14:3), Mitochondrial | CoA + FAD + H2O + NAD+ + 7,10,13-Hexadecatrienoyl Coenzyme A -> acetyl-CoA + FADH2 + H+ + NADH + 5,8,11-Tetradecatrienoyl Coenzyme A | mitochondria | - | ACADVL and HADHA and HADHB | 20195903, 20490924, 17143551
Fatty Acid Beta Oxidation (C14:3->C12:3), Mitochondrial | CoA + FAD + H2O + NAD+ + 5,8,11-Tetradecatrienoyl Coenzyme A -> acetyl-CoA + FADH2 + H+ + NADH + 3,6,9-Dodecatrienoyl Coenzyme A | mitochondria | - | ACADVL and HADHA and HADHB | 20195903, 20490924, 17143551
Isomerization (C12:3), Mitochondrial | 3,6,9-Dodecatrienoyl Coenzyme A -> 2,6,9-Dodecatrienoyl Coenzyme A | mitochondria | - | ECI1 | 15351645
Fatty Acid Beta Oxidation (C12:3->C10:2), Mitochondrial | CoA + H2O + NAD+ + 2,6,9-Dodecatrienoyl Coenzyme A -> acetyl-CoA + H+ + NADH + 4,7-Decadienoyl Coenzyme A | mitochondria | - | ECHS1 and HADH and ACAA2 | 20195903, 20490924, 17143551
Fatty Acid Beta Oxidation (C10:2->C10:3), Mitochondrial | FAD + 4,7-Decadienoyl Coenzyme A -> FADH2 + 2,4,7-Decatrienoyl Coenzyme A | mitochondria | - | ACADM | 15337167
Fatty Acid Beta Oxidation (C10:3->C10:2), Mitochondrial | H+ + NADPH + 2,4,7-Decatrienoyl Coenzyme A -> NADP+ + 3,7-Decadienoyl Coenzyme A | mitochondria | - | DECR1 | 7818482
Isomerization (C10:2), Mitochondrial | 3,7-Decadienoyl Coenzyme A -> 2,7-Decadienoyl Coenzyme A | mitochondria | - | ECI1 | 15351645
Fatty Acid Beta Oxidation (C10:2->C8:1), Mitochondrial | CoA + H2O + NAD+ + 2,7-Decadienoyl Coenzyme A -> acetyl-CoA + H+ + NADH + 5-Octenoyl Coenzyme A | mitochondria | - | ECHS1 and HADH and ACAA2 | 20195903, 20490924, 17143551
Fatty Acid Beta Oxidation (C8:1->C6:1), Mitochondrial | CoA + FAD + H2O + NAD+ + 5-Octenoyl Coenzyme A -> acetyl-CoA + FADH2 + H+ + NADH + 3-Hexenoyl Coenzyme A | mitochondria | - | ACADM and ECHS1 and HADH and ACAA2 | 20195903, 20490924, 17143551
Isomerization (C6:1), Mitochondrial | 3-Hexenoyl Coenzyme A -> (2E)-hexenoyl-CoA | mitochondria | - | ECI1 | 15351645
Hydrolysis of 7, 10, 13-Hexadecatrienoylcoa to 7, 10, 13-Hexadecatrienoic Acid | H2O + 7,10,13-Hexadecatrienoyl Coenzyme A -> CoA + H+ + (Z,Z,Z)-7,10,13-Hexadecatrienoic Acid | mitochondria | 3.1.2.2 | ACOT7 or ACOT8 or ACOT13 or ACOT2 | 11755680
Beta Oxidation Fatty Acid | 5 CoA + 4 FAD + 5 H2O + 5 NAD+ + oleoyl-CoA -> 5 acetyl-CoA + 4 FADH2 + 5 H+ + 5 NADH + octanoyl-CoA | mitochondria | 4.2.1.74 | ACADM or ACADS | -
Fatty-Acid- Coenzyme A Ligase | ATP + CoA + Phytanate <-> AMP + phytanoyl-CoA + PPi | cytosol | 6.2.1.3 | SLC27A2 | -
Fatty-Acid- Coenzyme A Ligase (Butanoate), Mitochondrial | ATP + CoA + butyrate -> AMP + butyryl-CoA + PPi | mitochondria | 6.2.1.2 | ACSM1 | 11470804, 3297476
Beta Oxidation of Long Chain Fatty Acid (Odd Chain) | 7 CoA + 7 FAD + 7 H2O + heptadecanoyl-CoA + 7 NAD+ -> 7 acetyl-CoA + 7 FADH2 + 7 H+ + 7 NADH + propanoyl-CoA | mitochondria | 1.3.99.3 | ACADM | 2565344
Beta Oxidation of Fatty Acid | 5 CoA + 3 FAD + 5 H2O + linoleoyl-CoA + 5 NAD+ -> 5 acetyl-CoA + 3 FADH2 + 5 H+ + 5 NADH + octanoyl-CoA | mitochondria | 4.2.1.74 | ACADM or ACADS | -
Beta Oxidation of Fatty Acid | (6Z,9Z)-octadecadienoyl-CoA + 5 CoA + 3 FAD + 5 H2O + 5 NAD+ -> 5 acetyl-CoA + 3 FADH2 + 5 H+ + 5 NADH + octanoyl-CoA | mitochondria | 4.2.1.74 | ACADM or ACADS | -
Beta Oxidation of Long Chain Fatty Acid | CoA + eicosanoyl-CoA + FAD + H2O + NAD+ -> acetyl-CoA + FADH2 + H+ + NADH + stearoyl-CoA | mitochondria | 4.2.1.74 | ACADM or ACADS | -
Beta Oxidation of Long Chain Fatty Acid | CoA + FAD + H2O + NAD+ + stearoyl-CoA -> acetyl-CoA + FADH2 + H+ + NADH + palmitoyl-CoA | mitochondria | 1.3.99.3 | ACADM or ACADS | 2565344, 3035565
Beta Oxidation of Long Chain Fatty Acid | 7 CoA + 7 FAD + 7 H2O + 7 NAD+ + palmitoyl-CoA -> 8 acetyl-CoA + 7 FADH2 + 7 H+ + 7 NADH | mitochondria | 1.3.99.3 | ACADM or ACADS | 2565344, 3035565
Beta Oxidation of Long Chain Fatty Acid | 4 CoA + 4 FAD + 4 H2O + 4 NAD+ + palmitoyl-CoA -> 4 acetyl-CoA + 4 FADH2 + 4 H+ + 4 NADH + octanoyl-CoA | mitochondria | 4.2.1.74 | ACADM or ACADS | -
Palmitoyl Coenzyme A:Oxygen 2-Oxidoreductase | palmitoyl-CoA + ubiquinone -> (2E)-hexadecenoyl-CoA + ubiquinol | mitochondria | 1.3.99.3 | ACADVL or ACOX3 or ACADL or ACADM or ACOX1 | 17603022, 1774065, 3597357, 6240978, 7876265
Fatty Acid Beta Oxidation (C16->C14), Mitochondrial | CoA + FAD + H2O + NAD+ + palmitoyl-CoA -> acetyl-CoA + FADH2 + H+ + myristoyl-CoA + NADH | mitochondria | - | ACADVL and HADHA and HADHB | 20195903, 20490924, 17143551
Beta Oxidation of Long Chain Fatty Acid | 6 CoA + 6 FAD + 6 H2O + myristoyl-CoA + 6 NAD+ -> 7 acetyl-CoA + 6 FADH2 + 6 H+ + 6 NADH | mitochondria | 1.3.99.3 | ACADM or ACADS | 2565344
Trans-Tetradec-2-Enoyl Coenzyme A Reductase | myristoyl-CoA + NADP+ -> (2E)-tetradecenoyl-CoA + H+ + NADPH | mitochondria | 1.3.1.38 | PECR or MECR | 12654921 Closed in the default model.
Acyl-CoA Oxidase | myristoyl-CoA + ubiquinone -> (2E)-tetradecenoyl-CoA + ubiquinol | mitochondria | 1.3.3.6 | ACOX3 or ACOX1 | 17603022, 1774065, 3597357, 6240978, 7876265
Fatty Acid Beta Oxidation (C14->C12), Mitochondrial | CoA + FAD + H2O + myristoyl-CoA + NAD+ -> acetyl-CoA + FADH2 + H+ + lauroyl-CoA + NADH | mitochondria | - | ACADVL and HADHA and HADHB | 20195903, 20490924, 17143551
Trans-Dodec-2-Enoyl Coenzyme A Reductase | lauroyl-CoA + NADP+ -> (2E)-dodecenoyl-CoA + H+ + NADPH | mitochondria | 1.3.1.38 | PECR or MECR | 12654921 Closed in the default model.
Acyl-CoA Oxidase | lauroyl-CoA + ubiquinone -> (2E)-dodecenoyl-CoA + ubiquinol | mitochondria | 1.3.3.6 | ACOX3 or ACOX1 | 17603022, 1774065, 3597357, 6240978, 7876265
Fatty Acid Beta Oxidation (C12->C10), Mitochondrial | CoA + FAD + H2O + lauroyl-CoA + NAD+ -> acetyl-CoA + decanoyl-CoA + FADH2 + H+ + NADH | mitochondria | - | ACADM and ECHS1 and HADH and ACAA2 | 20195903, 20490924, 17143551
Trans-Dec-2-Enoyl Coenzyme A Reductase | decanoyl-CoA + NADP+ -> (2E)-decenoyl-CoA + H+ + NADPH | mitochondria | 1.3.1.38 | PECR or MECR | 12654921 Closed in the default model.
Fatty Acid Beta Oxidation (C10:1->C8), Mitochondrial | (2E)-decenoyl-CoA + CoA + H2O + NAD+ -> acetyl-CoA + H+ + NADH + octanoyl-CoA | mitochondria | - | ECHS1 and HADH and ACAA2 | 20195903, 20490924, 17143551
Acyl-CoA Oxidase | decanoyl-CoA + ubiquinone -> (2E)-decenoyl-CoA + ubiquinol | mitochondria | 1.3.3.6 | ACOX3 or ACOX1 | 17603022, 1774065, 3597357, 6240978, 7876265
Fatty Acid Beta Oxidation (C10->Ohc10), Mitochondrial | decanoyl-CoA + FAD + H2O -> (S)-hydroxydecanoyl-CoA + FADH2 | mitochondria | - | ACADM and ECHS1 | 1730577, 1912723, 7318031
Transport of (S)-3-Hydroxydecanoyl Coenzyme A from Mitochondria into the Cytosol | (S)-hydroxydecanoyl-CoA [mitochondria] <-> (S)-hydroxydecanoyl-CoA [cytosol] | several | - | DBI | 20511713, 11859412, 16908521, 8001684
Fatty Acid Beta Oxidation (C10->C8), Mitochondrial | CoA + decanoyl-CoA + FAD + H2O + NAD+ -> acetyl-CoA + FADH2 + H+ + NADH + octanoyl-CoA | mitochondria | - | ACADM and ECHS1 and HADH and ACAA2 | 20195903, 20490924, 17143551
Fatty Acid Beta Oxidation (C12->Ohc12), Mitochondrial | FAD + H2O + lauroyl-CoA -> (S)-3-hydroxydodecanoyl-CoA + FADH2 | mitochondria | - | ACADM and ECHS1 | 1730577
Transport of (S)-3-Hydroxydodecanoyl Coenzyme A from Mitochondria into the Cytosol | (S)-3-hydroxydodecanoyl-CoA [mitochondria] <-> (S)-3-hydroxydodecanoyl-CoA [cytosol] | several | - | DBI | 20511713, 11859412, 16908521, 8001684

Subsystem: Fatty acid oxidation